Citric Acid Cycle in Dakarella massiliensis ND3
Subsystem of EMBL GEMs Dakarella massiliensis ND3, a genome-scale metabolic model of Dakarella massiliensis ND3. It holds 7 reactions and 8 genes.
The model file names no subsystems; reactions are grouped by the subsystem or pathway that their identifiers have in BiGG, VMH, KEGG or MetaCyc, so a group may be only a fragment of its pathway.

1. Aconitase (ACONT), EC 4.2.1.3
   Citrate <=> Isocitrate  (cytosol)
   Genes: WP_086936879.1

2. Oxoglutarate dehydrogenase (dihydrolipoamide S-succinyltransferase) (AKGDb), EC 2.3.1.61
   CoA + S Succinyldihydrolipoamide => Succinyl-CoA + Dihydrolipoamide  (cytosol)
   Genes: WP_053101845.1

3. Succinyl-CoA synthetase (ADP-forming) (SUCOAS), EC 6.2.1.5
   ATP + CoA + Succinate <=> ADP + Phosphate + Succinyl-CoA  (cytosol)

4. 2-Oxogluterate dehydrogenase (AKGDH), EC 2.3.1.61
   2-Oxoglutarate + CoA + NAD+ => CO2 + NADH + Succinyl-CoA  (cytosol)
   Genes: WP_022443146.1 and WP_049687446.1 and WP_053101845.1

5. Fumarate reductase (FRD3), EC 1.3.99.1
   2-Demethylmenaquinol 8 + Fumarate => 2-Demethylmenaquinone 8 + Succinate  (cytosol)

6. Fumarase (FUM), EC 4.2.1.2
   Fumarate + H2O <=> L-Malate  (cytosol)
   Genes: WP_022443689.1 or WP_049686794.1

7. Malate dehydrogenase (MDH), EC 1.1.1.37
   L-Malate + NAD+ <=> H+ + NADH + Oxaloacetate  (cytosol)
   Genes: WP_049687092.1 or WP_082164489.1